ppGpp biosynthesis in an organism or community that the file does not name
Subsystem of GCA_003315195.1 (dienerlab/2026_strain_course), a genome-scale metabolic model of an organism or community that the file does not name. It holds 16 reactions and 7 genes.

reaction | equation | compartment | EC | gene rule | PMID
ATP:2'-deoxy-5-hydroxymethylcytidine-5'-diphosphate phosphotransferase | ATP + 2'-Deoxy-5-hydroxymethylcytidine-5'-diphosphate ⇌ ADP + 2'-Deoxy-5-hydroxymethylcytidine-5'-triphosphate | cytosol | 2.7.4.6 | QNRV01000004_1_96 or QNRV01000006_1_79 | -
ATP:UDP phosphotransferase | ATP + UDP ⇌ ADP + UTP | cytosol | 2.7.4.6 | QNRV01000004_1_96 or QNRV01000006_1_79 | -
ATP:GDP phosphotransferase | ATP + GDP ⇌ ADP + GTP | cytosol | 2.7.4.6 | QNRV01000004_1_96 or QNRV01000006_1_79 | -
ATP:nucleoside-diphosphate phosphotransferase | ATP + NDP ⇌ ADP + NTP | cytosol | 2.7.4.6 | QNRV01000004_1_96 or QNRV01000006_1_79 | -
ATP:GTP 3'-diphosphotransferase | ATP + GTP → 2 H+ + AMP + Guanosine 5'-triphosphate,3'-diphosphate | cytosol | 2.7.6.5 | QNRV01000010_1_38 or QNRV01000034_1_31 | -
Guanosine 3'-diphosphate 5'-triphosphate 5'-phosphohydrolase | H2O + Guanosine 5'-triphosphate,3'-diphosphate → Phosphate + H+ + Guanosine 3',5'-bis(diphosphate) | cytosol | 3.6.1.11 | QNRV01000004_1_101 or QNRV01000005_1_34 or QNRV01000005_1_92 | -
guanosine-3',5'-bis(diphosphate) 3'-diphosphohydrolase | H2O + Guanosine 3',5'-bis(diphosphate) → PPi + GDP | cytosol | 3.1.7.2 | QNRV01000010_1_38 or QNRV01000034_1_31 | -
ATP:CDP phosphotransferase | ATP + CDP ⇌ ADP + CTP | cytosol | 2.7.4.6 | QNRV01000004_1_96 or QNRV01000006_1_79 | -
ATP:IDP phosphotransferase | ATP + IDP ⇌ ADP + ITP | cytosol | 2.7.4.6 | QNRV01000004_1_96 or QNRV01000006_1_79 | -
ATP:dADP phosphotransferase | ATP + dADP ⇌ ADP + dATP | cytosol | 2.7.4.6 | QNRV01000004_1_96 or QNRV01000006_1_79 | -
ATP:dGDP phosphotransferase | ATP + dGDP ⇌ ADP + dGTP | cytosol | 2.7.4.6 | QNRV01000004_1_96 or QNRV01000006_1_79 | -
ATP:dTDP phosphotransferase | ATP + dTDP ⇌ ADP + TTP | cytosol | 2.7.4.6 | QNRV01000004_1_96 or QNRV01000006_1_79 | -
ATP:dCDP phosphotransferase | ATP + dCDP ⇌ ADP + dCTP | cytosol | 2.7.4.6 | QNRV01000004_1_96 or QNRV01000006_1_79 | -
ATP:dUDP phosphotransferase | ATP + dUDP ⇌ ADP + dUTP | cytosol | 2.7.4.6 | QNRV01000004_1_96 or QNRV01000006_1_79 | -
ATP:dIDP phosphotransferase | ATP + dIDP ⇌ ADP + dITP | cytosol | 2.7.4.6 | QNRV01000004_1_96 or QNRV01000006_1_79 | -
GDP diphosphokinase | ATP + GDP → 2 H+ + AMP + Guanosine 3',5'-bis(diphosphate) | cytosol | 2.7.6.5 | QNRV01000010_1_38 or QNRV01000034_1_31 | -

Genes: QNRV01000004_1_96, QNRV01000006_1_79, QNRV01000010_1_38, QNRV01000034_1_31, QNRV01000004_1_101, QNRV01000005_1_34, QNRV01000005_1_92